Pathway: Carbon metabolism - Fulvivirga lutea
KEGG pathway fuv01200
Organism: Fulvivirga lutea (Prokaryotes > Bacteria > Bacteroidota > Fulvivirga)
Genes are placed on KEGG's reference pathway by orthology. The organism may not use every step.
Class: Pathway map

Glycolysis (Embden-Meyerhof pathway), glucose => pyruvate (module M00001, complete in this genome)
Step 1: alpha-D-Glucose => alpha-D-Glucose 6-phosphate. ATP + alpha-D-Glucose <=> ADP + alpha-D-Glucose 6-phosphate (R01786, EC 2.7.1.2). Catalysed by glucokinase: JR347_11545. Alternatively: Polyphosphate + alpha-D-Glucose <=> Polyphosphate + alpha-D-Glucose 6-phosphate (R02189, EC 2.7.1.63). Catalysed by polyphosphate glucokinase: JR347_15955.
Step 2: alpha-D-Glucose 6-phosphate <=> D-Fructose 6-phosphate (R13199, EC 5.3.1.9). Catalysed by glucose-6-phosphate isomerase: pgi (JR347_13435).
Step 3: D-Fructose 6-phosphate => D-Fructose 1,6-bisphosphate. ATP + D-Fructose 6-phosphate <=> ADP + D-Fructose 1,6-bisphosphate (R00756, EC 2.7.1.11). Catalysed by 6-phosphofructokinase 1: pfkA (JR347_11535); ATP-dependent phosphofructokinase / diphosphate-dependent phosphofructokinase: JR347_03935.
Step 4: D-Fructose 1,6-bisphosphate <=> Glycerone phosphate + D-Glyceraldehyde 3-phosphate (R01068, EC 4.1.2.13). Catalysed by fructose-bisphosphate aldolase, class II: fbaA (JR347_05460).
Step 5: Glycerone phosphate <=> D-Glyceraldehyde 3-phosphate. D-Glyceraldehyde 3-phosphate <=> Glycerone phosphate (R01015, EC 5.3.1.1). Catalysed by triosephosphate isomerase (TIM): JR347_02460.
Step 6: D-Glyceraldehyde 3-phosphate <=> 3-Phospho-D-glyceroyl phosphate. D-Glyceraldehyde 3-phosphate + Orthophosphate + NAD+ <=> 3-Phospho-D-glyceroyl phosphate + NADH + H+ (R01061, EC 1.2.1.12). Catalysed by glyceraldehyde 3-phosphate dehydrogenase (phosphorylating): gap (JR347_14880).
Step 7: 3-Phospho-D-glyceroyl phosphate <=> 3-Phospho-D-glycerate. ATP + 3-Phospho-D-glycerate <=> ADP + 3-Phospho-D-glyceroyl phosphate (R01512, EC 2.7.2.3). Catalysed by phosphoglycerate kinase: JR347_10035.
Step 8: 3-Phospho-D-glycerate <=> 2-Phospho-D-glycerate. 2-Phospho-D-glycerate <=> 3-Phospho-D-glycerate (R01518, EC 5.4.2.11, 5.4.2.12). Catalysed by 2,3-bisphosphoglycerate-dependent phosphoglycerate mutase: JR347_15860; 2,3-bisphosphoglycerate-independent phosphoglycerate mutase: JR347_03270.
Step 9: 2-Phospho-D-glycerate <=> Phosphoenolpyruvate. 2-Phospho-D-glycerate <=> Phosphoenolpyruvate + H2O (R00658, EC 4.2.1.11). Catalysed by enolase 1/2/3: eno (JR347_01365).
Step 10: Phosphoenolpyruvate => Pyruvate. ATP + Pyruvate <=> ADP + Phosphoenolpyruvate (R00200, EC 2.7.1.40). Catalysed by pyruvate kinase: pyk (JR347_15275).

Citrate cycle (TCA cycle, Krebs cycle) (module M00009, complete in this genome)
Step 1: Acetyl-CoA + Oxaloacetate <=> Citrate. Citrate + CoA <=> Acetyl-CoA + H2O + Oxaloacetate (R00351, EC 2.3.3.1). Catalysed by citrate synthase: JR347_11790.
Step 2: Citrate => Isocitrate. Citrate <=> cis-Aconitate + H2O (R01325, EC 4.2.1.3). Catalysed by aconitate hydratase: JR347_11365. Then: Isocitrate <=> cis-Aconitate + H2O (R01900, EC 4.2.1.3). Catalysed by aconitate hydratase: JR347_11365. Alternatively: Citrate <=> Isocitrate (R01324, EC 4.2.1.3). Catalysed by aconitate hydratase: JR347_11365.
Step 3: Isocitrate => 2-Oxoglutarate. Isocitrate + NADP+ <=> Oxalosuccinate + NADPH + H+ (R01899, EC 1.1.1.42). Catalysed by isocitrate dehydrogenase: JR347_05120, JR347_09305. Then: Oxalosuccinate <=> 2-Oxoglutarate + CO2 (R00268, EC 1.1.1.42). Catalysed by isocitrate dehydrogenase: JR347_05120, JR347_09305. Alternatively: Isocitrate + NADP+ <=> 2-Oxoglutarate + CO2 + NADPH + H+ (R00267, EC 1.1.1.42). Catalysed by isocitrate dehydrogenase: JR347_05120, JR347_09305.
Step 4: 2-Oxoglutarate + Enzyme N6-(lipoyl)lysine => [Dihydrolipoyllysine-residue succinyltransferase] S-succinyldihydrolipoyllysine. 2-Oxoglutarate + Thiamin diphosphate <=> 3-Carboxy-1-hydroxypropyl-ThPP + CO2 (R00621, EC 1.2.4.2). Catalysed by 2-oxoglutarate dehydrogenase E1 component: JR347_05420. Then: 3-Carboxy-1-hydroxypropyl-ThPP + Enzyme N6-(lipoyl)lysine <=> [Dihydrolipoyllysine-residue succinyltransferase] S-succinyldihydrolipoyllysine + Thiamin diphosphate (R03316, EC 1.2.4.2). Catalysed by 2-oxoglutarate dehydrogenase E1 component: JR347_05420. Alternatively: 2-Oxoglutarate + Enzyme N6-(lipoyl)lysine <=> [Dihydrolipoyllysine-residue succinyltransferase] S-succinyldihydrolipoyllysine + CO2 (R01700, EC 1.2.4.2). Catalysed by 2-oxoglutarate dehydrogenase E1 component: JR347_05420.
Step 5: [Dihydrolipoyllysine-residue succinyltransferase] S-succinyldihydrolipoyllysine => Succinyl-CoA + Enzyme N6-(dihydrolipoyl)lysine. Succinyl-CoA + Enzyme N6-(dihydrolipoyl)lysine <=> CoA + [Dihydrolipoyllysine-residue succinyltransferase] S-succinyldihydrolipoyllysine (R02570, EC 2.3.1.61). Catalysed by 2-oxoglutarate dehydrogenase E2 component (dihydrolipoamide succinyltransferase): odhB (JR347_05415), JR347_16935.
Step 6: Enzyme N6-(dihydrolipoyl)lysine => Enzyme N6-(lipoyl)lysine. Enzyme N6-(dihydrolipoyl)lysine + NAD+ <=> Enzyme N6-(lipoyl)lysine + NADH + H+ (R07618, EC 1.8.1.4). Catalysed by dihydrolipoyl dehydrogenase: lpdA (JR347_05410), lpdA (JR347_05590), JR347_11195.
Step 7: Succinyl-CoA <=> Succinate. ATP + Succinate + CoA <=> ADP + Orthophosphate + Succinyl-CoA (R00405, EC 6.2.1.5). Catalysed by succinyl-CoA synthetase alpha subunit: sucD (JR347_07835); succinyl-CoA synthetase beta subunit: sucC (JR347_14460).
Step 8: Succinate <=> Fumarate. Quinone + Succinate <=> Hydroquinone + Fumarate (R02164, EC 1.3.5.1). Catalysed by succinate dehydrogenase flavoprotein subunit: JR347_10250; succinate dehydrogenase iron-sulfur subunit: JR347_10245; succinate dehydrogenase cytochrome b subunit: JR347_10255.
Step 9: Fumarate <=> (S)-Malate. (S)-Malate <=> Fumarate + H2O (R01082, EC 4.2.1.2). Catalysed by fumarate hydratase, class II: fumC (JR347_04250).
Step 10: (S)-Malate <=> Oxaloacetate. (S)-Malate + NAD+ <=> Oxaloacetate + NADH + H+ (R00342, EC 1.1.1.37). Catalysed by malate dehydrogenase: mdh (JR347_07685).

Pentose phosphate pathway, non-oxidative phase, fructose-6P => ribose-5P (module M00007, complete in this genome)
Step 1: D-Fructose 6-phosphate + D-Glyceraldehyde 3-phosphate <=> D-Erythrose 4-phosphate + D-Xylulose 5-phosphate (R01067, EC 2.2.1.1). Catalysed by transketolase: JR347_14325, JR347_14330.
Step 2: D-Erythrose 4-phosphate + D-Fructose 6-phosphate <=> Sedoheptulose 7-phosphate + D-Glyceraldehyde 3-phosphate. Sedoheptulose 7-phosphate + D-Glyceraldehyde 3-phosphate <=> D-Erythrose 4-phosphate + D-Fructose 6-phosphate (R08575, EC 2.2.1.2). Catalysed by transaldolase: fsa (JR347_11035).
Step 3: Sedoheptulose 7-phosphate + D-Glyceraldehyde 3-phosphate <=> D-Ribose 5-phosphate + D-Xylulose 5-phosphate (R01641, EC 2.2.1.1). Catalysed by transketolase: JR347_14325, JR347_14330.
Step 4: D-Xylulose 5-phosphate <=> D-Ribulose 5-phosphate. D-Ribulose 5-phosphate <=> D-Xylulose 5-phosphate (R01529, EC 5.1.3.1). Catalysed by ribulose-phosphate 3-epimerase: JR347_12340.
Step 5: D-Ribulose 5-phosphate <=> D-Ribose 5-phosphate. D-Ribose 5-phosphate <=> D-Ribulose 5-phosphate (R01056, EC 5.3.1.6). Catalysed by ribose 5-phosphate isomerase B: rpiB (JR347_05695).

Glyoxylate cycle (module M00012, complete in this genome)
Step 1: Acetyl-CoA + Oxaloacetate <=> Citrate. Reaction R00351 (JR347_11790), as in step 1 of module M00009.
Step 2: Citrate => cis-Aconitate. Reaction R01325 (JR347_11365), as in step 2 of module M00009.
Step 3: cis-Aconitate => Isocitrate. Reaction R01900 (JR347_11365), as in step 2 of module M00009.
Step 4: Isocitrate => Glyoxylate. Isocitrate <=> Succinate + Glyoxylate (R00479, EC 4.1.3.1). Catalysed by isocitrate/methylisocitrate lyase: aceA (JR347_05140).
Step 5: Acetyl-CoA + Glyoxylate <=> (S)-Malate. (S)-Malate + CoA <=> Acetyl-CoA + H2O + Glyoxylate (R00472, EC 2.3.3.9). Catalysed by malate synthase: aceB (JR347_05135).
Step 6: (S)-Malate <=> Oxaloacetate. Reaction R00342 (mdh), as in step 10 of module M00009.

Glycine cleavage system (module M00621, complete in this genome)
Step 1: Glycine + Lipoylprotein <=> [Protein]-S8-aminomethyldihydrolipoyllysine + CO2 (R03425, EC 1.4.4.2). Catalysed by glycine cleavage system P protein (glycine dehydrogenase): gcvP (JR347_02030).
Step 2: [Protein]-S8-aminomethyldihydrolipoyllysine + Tetrahydrofolate <=> Dihydrolipoylprotein + 5,10-Methylenetetrahydrofolate + Ammonia (R04125, EC 2.1.2.10). Catalysed by glycine cleavage system T protein (aminomethyltransferase): gcvT (JR347_01160).
Step 3: Dihydrolipoylprotein => Lipoylprotein. Dihydrolipoylprotein + NAD+ <=> Lipoylprotein + NADH + H+ (R03815, EC 1.8.1.4). Catalysed by dihydrolipoyl dehydrogenase: lpdA, JR347_11195.
Step 4: From the substrate of step 2: Glycine + Tetrahydrofolate => Ammonia + 5,10-Methylenetetrahydrofolate. Glycine + Tetrahydrofolate + NAD+ <=> 5,10-Methylenetetrahydrofolate + Ammonia + CO2 + NADH + H+ (R01221, EC 1.4.1.27). Catalysed by glycine cleavage system P protein (glycine dehydrogenase): gcvP; dihydrolipoyl dehydrogenase: lpdA, JR347_11195; glycine cleavage system T protein (aminomethyltransferase): gcvT; glycine cleavage system H protein: gcvH (JR347_18270).

Reductive pentose phosphate cycle (Calvin cycle) (module M00165, partly present)
Step 1: CO2 + D-Ribulose 1,5-bisphosphate => 3-Phospho-D-glycerate. Reaction R00024. No gene is listed for this step.
Step 2: 3-Phospho-D-glycerate <=> 3-Phospho-D-glyceroyl phosphate. Reaction R01512 (JR347_10035), as in step 7 of module M00001.
Step 3: 3-Phospho-D-glyceroyl phosphate <=> D-Glyceraldehyde 3-phosphate. Reaction R01061 (gap), as in step 6 of module M00001.
Step 4: D-Glyceraldehyde 3-phosphate <=> Glycerone phosphate. Reaction R01015 (JR347_02460), as in step 5 of module M00001.
Step 5: D-Glyceraldehyde 3-phosphate + Glycerone phosphate <=> D-Fructose 1,6-bisphosphate. Reaction R01068 (fbaA), as in step 4 of module M00001.
Step 6: D-Fructose 1,6-bisphosphate => D-Fructose 6-phosphate. D-Fructose 1,6-bisphosphate + H2O <=> D-Fructose 6-phosphate + Orthophosphate (R00762, EC 3.1.3.11). Catalysed by fructose-1,6-bisphosphatase I: fbp (JR347_00910).
Step 7: D-Fructose 6-phosphate + D-Glyceraldehyde 3-phosphate <=> D-Erythrose 4-phosphate + D-Xylulose 5-phosphate. Reaction R01067 (JR347_14325, JR347_14330), as in step 1 of module M00007.
Step 8: D-Erythrose 4-phosphate + Glycerone phosphate => Sedoheptulose 1,7-bisphosphate. Sedoheptulose 1,7-bisphosphate <=> Glycerone phosphate + D-Erythrose 4-phosphate (R01829, EC 4.1.2.13). Catalysed by fructose-bisphosphate aldolase, class II: fbaA.
Step 9: From the product of step 7: D-Erythrose 4-phosphate + D-Fructose 6-phosphate <=> Sedoheptulose 7-phosphate + D-Glyceraldehyde 3-phosphate. Reaction R08575 (fsa), as in step 2 of module M00007.
Step 10: From the product of step 8: Sedoheptulose 1,7-bisphosphate => Sedoheptulose 7-phosphate. Reaction R01845. No gene is listed for this step.
Step 11: Sedoheptulose 7-phosphate + D-Glyceraldehyde 3-phosphate <=> D-Ribose 5-phosphate + D-Xylulose 5-phosphate. Reaction R01641 (JR347_14325, JR347_14330), as in step 3 of module M00007.
Step 12: D-Ribose 5-phosphate <=> D-Ribulose 5-phosphate. Reaction R01056 (rpiB), as in step 5 of module M00007.
Step 13: From the product of step 11: D-Xylulose 5-phosphate <=> D-Ribulose 5-phosphate. Reaction R01529 (JR347_12340), as in step 4 of module M00007.
Step 14: D-Ribulose 5-phosphate => D-Ribulose 1,5-bisphosphate. Reaction R01523. No gene is listed for this step.

Propanoyl-CoA metabolism, propanoyl-CoA => succinyl-CoA (module M00741, partly present)
Step 1: Propanoyl-CoA => (S)-Methylmalonyl-CoA. ATP + Propanoyl-CoA + HCO3- <=> ADP + Orthophosphate + (S)-Methylmalonyl-CoA (R01859, EC 6.4.1.3). Catalysed by propionyl-CoA carboxylase beta subunit: JR347_01340.
Step 2: (S)-Methylmalonyl-CoA => (R)-Methylmalonyl-CoA. (R)-Methylmalonyl-CoA <=> (S)-Methylmalonyl-CoA (R02765, EC 5.1.99.1). Catalysed by methylmalonyl-CoA/ethylmalonyl-CoA epimerase: mce (JR347_17230).
Step 3: (R)-Methylmalonyl-CoA <=> Succinyl-CoA (R00833, EC 5.4.99.2). Catalysed by methylmalonyl-CoA mutase: scpA (JR347_07570), JR347_07575.

Serine biosynthesis, glycerate-3P => serine (module M00020, partly present)
Step 1: 3-Phospho-D-glycerate => 3-Phosphonooxypyruvate. 3-Phospho-D-glycerate + NAD+ <=> 3-Phosphonooxypyruvate + NADH + H+ (R01513, EC 1.1.1.95). Catalysed by D-3-phosphoglycerate dehydrogenase / 2-oxoglutarate reductase: serA (JR347_13480), JR347_15500.
Step 2: 3-Phosphonooxypyruvate => O-Phospho-L-serine. O-Phospho-L-serine + 2-Oxoglutarate <=> 3-Phosphonooxypyruvate + L-Glutamate (R04173, EC 2.6.1.52). Catalysed by phosphoserine aminotransferase: JR347_00765, JR347_12315.
Step 3: O-Phospho-L-serine => L-Serine. Reaction R00582. No gene is listed for this step.

Further reactions
Acetyl-CoA => Malonyl-CoA. ATP + Acetyl-CoA + HCO3- <=> ADP + Orthophosphate + Malonyl-CoA (R00742, EC 6.4.1.2). Catalysed by acetyl-CoA carboxylase, biotin carboxylase subunit: accC (JR347_15555); acetyl-CoA carboxylase carboxyl transferase subunit alpha: JR347_12380; acetyl-CoA carboxylase carboxyl transferase subunit beta: JR347_05465; acetyl-CoA carboxylase biotin carboxyl carrier protein: accB (JR347_15550).
Crotonoyl-CoA <=> (S)-3-Hydroxybutanoyl-CoA. (S)-3-Hydroxybutanoyl-CoA <=> Crotonoyl-CoA + H2O (R03026, EC 4.2.1.150). Catalysed by short-chain-enoyl-CoA hydratase: JR347_18205.
(S)-3-Hydroxybutanoyl-CoA <=> Acetoacetyl-CoA. (S)-3-Hydroxybutanoyl-CoA + NAD+ <=> Acetoacetyl-CoA + NADH + H+ (R01975, EC 1.1.1.35). Catalysed by 3-hydroxyacyl-CoA dehydrogenase: JR347_03345.
Acetoacetyl-CoA <=> Acetyl-CoA. 2 Acetyl-CoA <=> CoA + Acetoacetyl-CoA (R00238, EC 2.3.1.9). Catalysed by acetyl-CoA C-acetyltransferase: JR347_11600.
(2S)-Ethylmalonyl-CoA <=> (2R)-Ethylmalonyl-CoA (R09979, EC 5.1.99.1). Catalysed by methylmalonyl-CoA/ethylmalonyl-CoA epimerase: mce.
Pyruvate => Oxaloacetate. ATP + Pyruvate + HCO3- <=> ADP + Orthophosphate + Oxaloacetate (R00344, EC 6.4.1.1). Catalysed by pyruvate carboxylase: JR347_09635.
Glycine => L-Serine. 5,10-Methylenetetrahydrofolate + Glycine + H2O <=> Tetrahydrofolate + L-Serine (R00945, EC 2.1.2.1). Catalysed by glycine hydroxymethyltransferase: JR347_05705.
Coenzyme M 7-mercaptoheptanoylthreonine-phosphate heterodisulfide => Coenzyme B + Coenzyme M. Coenzyme M 7-mercaptoheptanoylthreonine-phosphate heterodisulfide + Dihydromethanophenazine <=> Coenzyme B + Coenzyme M + Methanophenazine (R04540, EC 1.8.98.1). Catalysed by heterodisulfide reductase subunit D: JR347_04130.
Acetate => Acetyl-CoA. ATP + Acetate + CoA <=> AMP + Diphosphate + Acetyl-CoA (R00235, EC 6.2.1.1). Catalysed by acetyl-CoA synthetase: acs (JR347_05170).
Formate + Tetrahydrofolate => 10-Formyltetrahydrofolate. Tetrahydrofolate + Formate + ATP <=> ADP + Orthophosphate + 10-Formyltetrahydrofolate (R00943, EC 6.3.4.3). Catalysed by formate--tetrahydrofolate ligase: JR347_08600.
10-Formyltetrahydrofolate => 5,10-Methenyltetrahydrofolate. 5,10-Methenyltetrahydrofolate + H2O <=> 10-Formyltetrahydrofolate + H+ (R01655, EC 3.5.4.9). Catalysed by methylenetetrahydrofolate dehydrogenase (NADP+) / methenyltetrahydrofolate cyclohydrolase: JR347_17185.
5,10-Methenyltetrahydrofolate => 5,10-Methylenetetrahydrofolate. 5,10-Methylenetetrahydrofolate + NADP+ <=> 5,10-Methenyltetrahydrofolate + NADPH (R01220, EC 1.5.1.5). Catalysed by methylenetetrahydrofolate dehydrogenase (NADP+) / methenyltetrahydrofolate cyclohydrolase: JR347_17185.
5,10-Methylenetetrahydrofolate => 5-Methyltetrahydrofolate. 5-Methyltetrahydrofolate + NAD+ <=> 5,10-Methylenetetrahydrofolate + NADH + H+ (R07168, EC 1.5.1.54). Catalysed by methylenetetrahydrofolate reductase (NADH): metF (JR347_14040).
Oxaloacetate => Phosphoenolpyruvate. ATP + Oxaloacetate <=> ADP + Phosphoenolpyruvate + CO2 (R00341, EC 4.1.1.49). Catalysed by phosphoenolpyruvate carboxykinase (ATP): pckA (JR347_14240).
(S)-Malate <=> Pyruvate + CO2. (S)-Malate + NADP+ <=> Pyruvate + CO2 + NADPH + H+ (R00216, EC 1.1.1.40). Catalysed by malate dehydrogenase (oxaloacetate-decarboxylating)(NADP+): JR347_18255.
D-Ribose 5-phosphate <=> 5-Phospho-alpha-D-ribose 1-diphosphate. ATP + D-Ribose 5-phosphate <=> AMP + 5-Phospho-alpha-D-ribose 1-diphosphate (R01049, EC 2.7.6.1). Catalysed by ribose-phosphate pyrophosphokinase: JR347_15390.
2-Oxoglutarate <=> L-Glutamate. L-Glutamate + NADP+ + H2O <=> 2-Oxoglutarate + Ammonia + NADPH + H+ (R00248, EC 1.4.1.3). Catalysed by glutamate dehydrogenase (NAD(P)+): JR347_04960.
(Z)-But-2-ene-1,2,3-tricarboxylate <=> (2S,3R)-3-Hydroxybutane-1,2,3-tricarboxylate. (2S,3R)-3-Hydroxybutane-1,2,3-tricarboxylate <=> (Z)-But-2-ene-1,2,3-tricarboxylate + H2O (R04425, EC 4.2.1.99). Catalysed by aconitate hydratase A / 2-methylisocitrate dehydratase: JR347_11365.
Pyruvate => Acetyl-CoA. Pyruvate + CoA + NAD+ <=> Acetyl-CoA + CO2 + NADH + H+ (R00209, EC 1.2.1.104). Catalysed by pyruvate dehydrogenase E1 component subunit alpha: pdhA (JR347_00080); pyruvate dehydrogenase E1 component subunit beta: JR347_10320; dihydrolipoyl dehydrogenase: lpdA, JR347_11195; pyruvate dehydrogenase E2 component (dihydrolipoyllysine-residue acetyltransferase): JR347_14945.
(S)-3-Hydroxybutanoyl-CoA <=> Acetoacetyl-CoA. (S)-3-Hydroxybutanoyl-CoA + NADP+ <=> Acetoacetyl-CoA + NADPH + H+ (R01976, EC 1.1.1.157). Catalysed by 3-hydroxybutyryl-CoA dehydrogenase: JR347_04750, JR347_05870, JR347_10575, JR347_13805.
D-Glyceraldehyde 3-phosphate => 3-Phospho-D-glycerate. D-Glyceraldehyde 3-phosphate + NADP+ + H2O <=> 3-Phospho-D-glycerate + NADPH + H+ (R01058, EC 1.2.1.9). Catalysed by glyceraldehyde-3-phosphate dehydrogenase (NADP+): JR347_05625.
2-Oxoglutarate => Succinyl-CoA. 2-Oxoglutarate + CoA + NAD+ <=> Succinyl-CoA + CO2 + NADH + H+ (R08549, EC 1.2.1.105). Catalysed by 2-oxoglutarate dehydrogenase E1 component: JR347_05420; dihydrolipoyl dehydrogenase: lpdA, JR347_11195; 2-oxoglutarate dehydrogenase E2 component (dihydrolipoamide succinyltransferase): odhB, JR347_16935.
alpha-D-Glucose 6-phosphate <=> beta-D-Fructose 6-phosphate (R02740, EC 5.3.1.9). Catalysed by glucose-6-phosphate isomerase: pgi.
L-Serine => Ammonia + Pyruvate. L-Serine <=> Pyruvate + Ammonia (R00220, EC 4.3.1.17). Catalysed by L-serine dehydratase: sdaAA (JR347_00210), sdaAB (JR347_12220).

Modules complete in this genome
Citrate cycle, first carbon oxidation, oxaloacetate => 2-oxoglutarate (M00010)
Citrate cycle, second carbon oxidation, 2-oxoglutarate => oxaloacetate (M00011)
Glyoxylate cycle (M00012)
Glycolysis, core module involving three-carbon compounds (M00002)
PRPP biosynthesis, ribose-5P => PRPP (M00005)
Glycolysis (Embden-Meyerhof pathway), glucose => pyruvate (M00001)
Pentose phosphate pathway, non-oxidative phase, fructose-6P => ribose-5P (M00007)
Citrate cycle (TCA cycle, Krebs cycle) (M00009)
Glycine cleavage system (M00621)
Pyruvate oxidation, pyruvate => acetyl-CoA (M00307)
